One subsystem of AGORA 1.03 Staphylococcus epidermidis ATCC 12228, a genome-scale metabolic model of Staphylococcus epidermidis ATCC 12228: 6 reactions and 8 genes.

- 2 H+ + Hydroxymethylglutaryl-CoA + 2 NADH → CoA + (R)-mevalonate + 2 NAD+ in the cytosol. Hydroxymethylglutaryl CoA reductase (ir), encoded by g.165.peg.1550.
- ATP + (R)-mevalonate → (R)-5-phosphonatomevalonate(3-) + ADP + H+ in the cytosol. Mevalonate Kinase (ATP) Cytosol, encoded by g.165.peg.1844 or g.165.peg.697.
- (R)-5-phosphonatomevalonate(3-) + ATP → (R)-5-Diphosphomevalonate + ADP in the cytosol. Phosphomevalonate Kinase, Cytosol, encoded by g.165.peg.1701.
- (R)-5-Diphosphomevalonate + ATP → ADP + CO2 + Isopentenyl diphosphate + phosphate in the cytosol. Diphosphomevalonate Decarboxylase, Cytosol, encoded by g.165.peg.1963.
- Isopentenyl diphosphate ⇌ Dimethylallyl diphosphate in the cytosol. Isopentenyl-Diphosphate D-Isomerase (EC 5.3.3.2), encoded by g.165.peg.1491 or g.165.peg.617.
- CoA + H+ + Hydroxymethylglutaryl-CoA ⇌ Acetoacetyl-CoA + Acetyl-CoA + H2O in the cytosol. Hydroxymethylglutaryl CoA synthase (EC 2.3.3.10), encoded by g.165.peg.1423.

Genes: g.165.peg.1963, g.165.peg.1550, g.165.peg.1423, g.165.peg.1491, g.165.peg.617, g.165.peg.1844, g.165.peg.697, g.165.peg.1701

Subsystem: Squalene and cholesterol synthesis